One subsystem of 1196160.3 (emmamglass/PATHGENN), a genome-scale metabolic model of Listeria monocytogenes serotype 4b str. 81-0592: 3 reactions and 2 genes.
The model file names no subsystems; reactions are grouped by the subsystem or pathway that their identifiers have in BiGG, VMH, KEGG or MetaCyc, so a group may be only a fragment of its pathway.
The model names genes by KEGG entries, such as vir:X953_15095. These are probably homologs, not this organism's own genes.

1. Estrone 3-sulfate sulfohydrolase, EC 3.1.6.1, 3.1.6.2
   Estrone 3-sulfate + H2O → Estrone + Sulfate + H+  (cytosol)
   Genes: vir:X953_15095

2. 5alpha-pregnane-3,20-dione:NADP+ 5-oxidoreductase, EC 1.3.1.22, 1.3.1.30
   5alpha-Pregnane-3,20-dione + NADP ⇌ Progesterone + NADPH + H+  (cytosol)
   Genes: lla:L176238

3. 5alpha-Dihydrodeoxycorticosterone:NADP+ 5-oxidoreductase, EC 1.3.1.30
   DOC + NADPH + H+ ⇌ Allopregnane-21-ol-3,20-dione + NADP  (cytosol)
   Genes: lla:L176238

Genes: vir:X953_15095, lla:L176238

Subsystem: Steroid hormone biosynthesis